Taurine and hypotaurine metabolism in an organism or community that the file does not name
Subsystem of LR_RA (itsamit/BovineGut), a genome-scale metabolic model of an organism or community that the file does not name. It holds 7 reactions and 10 genes.
The model file names no subsystems; reactions are grouped by the subsystem or pathway that their identifiers have in BiGG, VMH, KEGG or MetaCyc, so a group may be only a fragment of its pathway.

1. 3 Sulfo L alanine carboxy lyase taurine forming (rxn01231_c0ra), EC 4.1.1.-, 4.1.1.15, 4.1.1.29
   L-Cysteate + H+ <=> CO2 + Taurine  (c0ra)
   Genes: fig|6666666.1104744.peg.2994 or fig|6666666.1104744.peg.1341

2. L-arginine:taurine amidinotransferase (rxn14301_c0ra), EC 2.1.4.1
   L-Arginine + Taurine <=> Taurocyamine + Ornithine  (c0ra)
   Genes: fig|6666666.1104744.peg.1749

3. Taurine:2-oxoglutarate aminotransferase (rxn01233_c0ra), EC 2.6.1.55
   2-Oxoglutarate + Taurine <=> Sulfoacetaldehyde + L-Glutamate  (c0ra)
   Genes: fig|6666666.1104744.peg.462 or fig|6666666.1104744.peg.461

4. ATP:acetate phosphotransferase (rxn00225_c0ra), EC 2.7.2.1, 2.7.2.15
   ATP + Acetate <=> Acetylphosphate + ADP  (c0ra)
   Genes: fig|6666666.1104744.peg.1799

5. acetyl CoA phosphate acetyltransferase (rxn00173_c0ra), EC 2.3.1.8
   Phosphate + Acetyl-CoA <=> CoA + Acetylphosphate  (c0ra)
   Genes: fig|6666666.1104744.peg.299

6. ATP:acetate phosphotransferase (rxn00225_c0lr), EC 2.7.2.1, 2.7.2.15
   ATP + Acetate <=> Acetylphosphate + ADP  (c0lr)
   Genes: fig|6666666.1104740.peg.1478 or fig|6666666.1104740.peg.533

7. acetyl CoA phosphate acetyltransferase (rxn00173_c0lr), EC 2.3.1.8
   Phosphate + Acetyl-CoA => CoA + Acetylphosphate  (c0lr)
   Genes: fig|6666666.1104740.peg.2004 Closed in the default model.

Genes: fig|6666666.1104744.peg.2994, fig|6666666.1104744.peg.1341, fig|6666666.1104744.peg.1799, fig|6666666.1104744.peg.1749, fig|6666666.1104744.peg.299, fig|6666666.1104744.peg.462, fig|6666666.1104744.peg.461, fig|6666666.1104740.peg.1478, fig|6666666.1104740.peg.533, fig|6666666.1104740.peg.2004